ZS_bin_11_pep (JianfengLiu1/Biohydrogen_GEMs_iMeta): Oxidoreduction of electron transfer metabolites
Organism: an organism or community that the file does not name
3 reactions and 5 genes.
The model file names no subsystems; reactions are grouped by the subsystem or pathway that their identifiers have in BiGG, VMH, KEGG or MetaCyc, so a group may be only a fragment of its pathway.

- Oxidized ferredoxin + Hydrogen → Reduced ferredoxin + 2 H+ in the cytosol. FNRR3, encoded by ZS_bin_11_GM001286.
- 4.5 H+ [cytosol] + NADH [cytosol] + Ubiquinone-8 [cytosol] → 3.5 H+ [extracellular space] + NAD+ [cytosol] + Ubiquinol-8 [cytosol]. NADH dehydrogenase (ubiquinone-8 & 3.5 protons) (EC 1.6.5.3), encoded by ZS_bin_11_GM000537 and ZS_bin_11_GM000538 and ZS_bin_11_GM001284. MetaNetX MNXR101873.
- H+ + NADPH + Succinyl-CoA ⇌ CoA + NADP+ + Succinic semialdehyde in the cytosol. Succinyl-coA reductase (NADPH) (EC 1.2.1.76), encoded by ZS_bin_11_GM000936. Rhea 26450, 26451; KEGG R09280; MetaNetX MNXR104542.